Path2Models BMID000000140489: Reactions with no subsystem (part 2 of 5)
Organism: Cyclobacterium marinum (strain ATCC 25205 / DSM 745)
643 reactions and 563 genes.

123. phosphate-monoester phosphohydrolase (MNXR56440_i), EC 3.1.3.1, 3.1.3.2
   a primary alcohol + phosphate <-> phosphate monoester (0) + H2O  (intracellular)
   Genes: MetaCyc_GHDK_3850_MONOMER or MetaCyc_GHDK_4743_MONOMER or MetaCyc_GHDK_4747_MONOMER

124. MNXR61891_i, EC 3.2.1.31
   acceptor beta-D-glucuronoside + H2O <-> a primary alcohol + D-glucuronate  (intracellular)

125. MNXR63926_i, EC 1.11.1.15
   thioredoxin + alkyl hydroperoxide <-> thioredoxin disulfide + H2O + a primary alcohol  (intracellular)
   Genes: MetaCyc_GHDK_5148_MONOMER

126. MNXR61450_i, EC 1.11.1.15
   [protein]-disulfide + H2O + a primary alcohol <-> alkyl hydroperoxide + 2 peptidyl-cysteine  (intracellular)
   Genes: MetaCyc_GHDK_5148_MONOMER

127. Carboxylic-ester hydrolase (MNXR59173_i), EC 3.1.1.1
   H(+) + fatty acid anion + a primary alcohol <-> carboxylic ester + H2O  (intracellular)
   Genes: MetaCyc_GHDK_99_MONOMER or MetaCyc_GHDK_383_MONOMER or MetaCyc_GHDK_1886_MONOMER or MetaCyc_GHDK_2925_MONOMER

128. MNXR63596_i, EC 1.8.4.11
   thioredoxin + a protein-L-methionine-(S)-S-oxide <-> thioredoxin disulfide + H2O + L-methionine zwitterion  (intracellular)
   Genes: MetaCyc_GHDK_1772_MONOMER or MetaCyc_GHDK_1823_MONOMER or MetaCyc_GHDK_3774_MONOMER

129. MNXR61474_i, EC 1.8.4.12
   thioredoxin + a protein-L-methionine-(R)-S-oxide <-> thioredoxin disulfide + H2O + L-methionine zwitterion  (intracellular)
   Genes: MetaCyc_GHDK_1772_MONOMER or MetaCyc_GHDK_1824_MONOMER or MetaCyc_GHDK_3774_MONOMER

130. MNXR24120_i, EC 2.4.99.17
   2 H(+) + an epoxyqueuosine34 in tRNA + adenine + L-methionine zwitterion <-> a 7-aminomethyl-7-deazaguanosine34 in tRNA + S-adenosyl-L-methionine  (intracellular)
   Genes: MetaCyc_GHDK_499_MONOMER or MetaCyc_GHDK_4947_MONOMER

131. MNXR63854_i, EC 2.4.2.29
   7-ammoniomethyl-7-deazaguanine + a guanine34 in tRNA <-> a 7-aminomethyl-7-deazaguanosine34 in tRNA + guanine  (intracellular)
   Genes: MetaCyc_GHDK_2395_MONOMER

132. MNXR24172_i, EC 3.2.2.1
   H2O + guanosine <-> aldehydo-D-ribose + guanine  (intracellular)

133. MNXR6175_i, EC 3.2.2.3
   H2O + uridine <-> uracil + aldehydo-D-ribose  (intracellular)

134. MNXR24255_i
   beta-D-ribose <-> aldehydo-D-ribose  (intracellular)

135. MNXR62118_i, EC 2.7.1.15
   H(+) + ADP + D-ribose 5-phosphate <-> aldehydo-D-ribose + ATP  (intracellular)
   Genes: MetaCyc_GHDK_3239_MONOMER

136. MNXR5507_i, EC 3.2.2.-
   H2O + cytidine <-> aldehydo-D-ribose + cytosine  (intracellular)

137. MNXR24137_i, EC 3.2.2.27
   uracil + an AP(apurinic or apyrimidinic) site created by glycosylic bond cleavage <-> a DNA with uracil  (intracellular)
   Genes: MetaCyc_GHDK_201_MONOMER or MetaCyc_GHDK_4441_MONOMER

138. MNXR21572_i, EC 2.1.1.170
   N7-methylguanine527 in 16S rRNA + S-adenosyl-L-homocysteine <-> guanine527 in 16S rRNA + S-adenosyl-L-methionine  (intracellular)
   Genes: MetaCyc_GHDK_2392_MONOMER

139. MNXR24116_i
   H(+) + S-adenosyl-L-homocysteine + a [protein]-N5-methyl-L-glutamine <-> S-adenosyl-L-methionine + a [protein]-L-glutamine  (intracellular)
   Genes: MetaCyc_GHDK_1692_MONOMER

140. MNXR24845_i, EC 2.1.1.33
   S-adenosyl-L-homocysteine + N7-methylguanine46 in tRNA <-> guanine46 in tRNA + S-adenosyl-L-methionine  (intracellular)
   Genes: MetaCyc_GHDK_4303_MONOMER

141. S-adenosyl-L-methionine:uroporphyrinogen-III C-methyltransferase (MNXR5475_i), EC 2.1.1.107
   H(+) + S-adenosyl-L-homocysteine + precorrin-1(8-) <-> S-adenosyl-L-methionine + uroporphyrinogen III(8-)  (intracellular)
   Genes: MetaCyc_GHDK_1057_MONOMER

142. MNXR19361_i, EC 2.1.1.77
   H(+) + S-adenosyl-L-homocysteine + a protein L-β-isoaspartate α-methyl ester <-> S-adenosyl-L-methionine + a [protein]-L-β-isoaspartate  (intracellular)
   Genes: MetaCyc_GHDK_639_MONOMER

143. MNXR710_i, EC 2.1.1.163
   H(+) + S-adenosyl-L-homocysteine + menaquinol-8 <-> S-adenosyl-L-methionine + 2-demethylmenaquinol-8  (intracellular)
   Genes: MetaCyc_GHDK_1833_MONOMER or MetaCyc_GHDK_2517_MONOMER

144. MNXR55224_i, EC 2.5.1.74
   H(+) + 1,4-dihydroxy-2-naphthoate + all-trans-Octaprenyl diphosphate <-> diphosphate(3-) + CO(2) + 2-demethylmenaquinol-8  (intracellular)
   Genes: MetaCyc_GHDK_4670_MONOMER

145. phytanoyl-CoA, 2-oxoglutarate:oxygen oxidoreductase (2-hydroxylating) (MNXR4258_i), EC 1.14.11.18
   CO(2) + succinate(2-) + 2-hydroxyphytanoyl-CoA(4-) <-> 2-oxoglutarate + dioxygen + phytanoyl-CoA(4-)  (intracellular)
   Genes: MetaCyc_GHDK_136_MONOMER or MetaCyc_GHDK_844_MONOMER or MetaCyc_GHDK_1176_MONOMER or MetaCyc_GHDK_2776_MONOMER or MetaCyc_GHDK_3561_MONOMER or MetaCyc_GHDK_4093_MONOMER or MetaCyc_GHDK_4319_MONOMER

146. MNXR64142_i, EC 1.14.11.-
   CO(2) + succinate(2-) + a 2-hydroxy-3-methyl-branched 2,3,4-saturated fatty acyl-CoA <-> 2-oxoglutarate + dioxygen + a 3-methyl-branched 2,3,4-saturated fatty acyl-CoA  (intracellular)
   Genes: MetaCyc_GHDK_136_MONOMER or MetaCyc_GHDK_844_MONOMER or MetaCyc_GHDK_1176_MONOMER or MetaCyc_GHDK_2776_MONOMER or MetaCyc_GHDK_3561_MONOMER or MetaCyc_GHDK_4093_MONOMER or MetaCyc_GHDK_4319_MONOMER

147. 2-oxoglutarate:oxygen oxidoreductase (decarboxylating, ethylene-forming) (MNXR9562_i), EC 1.13.12.19
   2 H(+) + 2-oxoglutarate + dioxygen <-> 3 CO(2) + H2O + ethene  (intracellular)

148. MNXR9564_i, EC 1.14.11.34
   H(+) + N(omega)-hydroxyarginine + CO(2) + succinate(2-) <-> 2-oxoglutarate + dioxygen + L-argininium(1+)  (intracellular)

149. MNXR61480_i, EC 1.2.7.3
   CO(2) + 2 reduced ferredoxin + succinyl-CoA <-> CoA + 2 oxidized ferredoxin + 2-oxoglutarate  (intracellular)

150. MNXR19607_i, EC 1.2.4.2
   2 H(+) + a [2-oxoglutarate dehydrogenase E2 protein] N6-lipoyl-L-lysine + 2-oxoglutarate <-> a [2-oxoglutarate dehydrogenase E2 protein] N6-S-succinyldihydrolipoyl-L-lysine + CO(2)  (intracellular)
   Genes: MetaCyc_GHDK_2529_MONOMER or MetaCyc_GHDK_2530_MONOMER

151. MNXR63852_i, EC 2.3.1.61
   H(+) + a [2-oxoglutarate dehydrogenase E2 protein] N6-dihydrolipoyl-L-lysine + succinyl-CoA <-> CoA + a [2-oxoglutarate dehydrogenase E2 protein] N6-S-succinyldihydrolipoyl-L-lysine  (intracellular)
   Genes: MetaCyc_GHDK_2529_MONOMER or MetaCyc_GHDK_2530_MONOMER

152. MNXR63219_i
   H(+) + a 2(R)-hydroperoxy fatty acid <-> CO(2) + H2O + fatty aldehyde  (intracellular)

153. MNXR37885_i, EC 2.3.1.41
   CO(2) + a 3-oxo-palmitoyl-[acp] + holo-[acyl-carrier protein] <-> a myristoyl-[acp] + a malonyl-[acp]  (intracellular)

154. MNXR37201_i, EC 2.3.1.-
   holo-[acyl-carrier protein] + Kdo2-lipid A(6-) <-> (KDO)2-(lauroyl)-lipid IVA + a myristoyl-[acp]  (intracellular)
   Genes: MetaCyc_GHDK_2589_MONOMER

155. MNXR23953_i, EC 1.3.1.9
   H(+) + NADH(2-) + a trans tetradec-2-enoyl-[acp] <-> a myristoyl-[acp] + NAD(+)  (intracellular)

156. MNXR23880_i, EC 1.3.1.39
   H(+) + NADPH + a trans tetradec-2-enoyl-[acp] <-> NADP(+) + a myristoyl-[acp]  (intracellular)
   Genes: MetaCyc_GHDK_2408_MONOMER

157. RXN-14023
   glycolaldehyde + H(+) + NADPH <-> ethylene glycol + NADP(+)  (intracellular)
   Genes: MetaCyc_GHDK_484_MONOMER or MetaCyc_GHDK_1165_MONOMER or MetaCyc_GHDK_3969_MONOMER or MetaCyc_GHDK_4464_MONOMER or MetaCyc_GHDK_4898_MONOMER or MetaCyc_GHDK_4902_MONOMER

158. Ferredoxin:NADP+ oxidoreductase (MNXR2293_i), EC 1.18.1.2
   H(+) + 2 reduced ferredoxin + NADP(+) <-> 2 oxidized ferredoxin + NADPH  (intracellular)
   Genes: MetaCyc_GHDK_3268_MONOMER

159. plastocyanin:ferredoxin oxidoreductase (light-dependent) (MNXR61180_i), EC 1.97.1.12
   reduced ferredoxin + an oxidized plastocyanin <-> oxidized ferredoxin + hnu + a reduced plastocyanin  (intracellular)

160. MNXR26753_i, EC 1.10.3.9
   2 plastoquinol-9 + dioxygen <-> 2 plastoquinone-9 + 2 H2O + 4 hnu  (intracellular)

161. Plastoquinol:oxidized-plastocyanin oxidoreductase (MNXR60778_i), EC 1.10.9.1, 1.10.99.1
   2 H(+) + plastoquinol-9 + 2 an oxidized plastocyanin <-> 4 H(+) + plastoquinone-9 + 2 a reduced plastocyanin  (intracellular)

162. MNXR62581_i, EC 1.6.5.2
   H(+) + plastoquinone-9 + NADPH <-> plastoquinol-9 + NADP(+)  (intracellular)
   Genes: MetaCyc_GHDK_3556_MONOMER

163. MNXR22015_i, EC 1.3.5.5
   plastoquinol-9 + 9,9',15-tri-cis-zeta-carotene <-> plastoquinone-9 + 15,9'-di-cis-phytofluene  (intracellular)
   Genes: MetaCyc_GHDK_1298_MONOMER or MetaCyc_GHDK_1327_MONOMER

164. MNXR22014_i, EC 1.3.5.5
   plastoquinol-9 + 15,9'-di-cis-phytofluene <-> plastoquinone-9 + 15-cis-phytoene  (intracellular)
   Genes: MetaCyc_GHDK_1298_MONOMER or MetaCyc_GHDK_1327_MONOMER

165. MNXR21412_i, EC 1.3.5.5
   2 plastoquinol-9 + 9,9',15-tri-cis-zeta-carotene <-> 2 plastoquinone-9 + 15-cis-phytoene  (intracellular)
   Genes: MetaCyc_GHDK_1298_MONOMER or MetaCyc_GHDK_1327_MONOMER

166. MNXR62927_i, EC 2.5.1.32
   2 trans,trans,cis-Geranylgeranyl diphosphate <-> 2 diphosphate(3-) + 15-cis-phytoene  (intracellular)
   Genes: MetaCyc_GHDK_1297_MONOMER

167. MNXR14612_i, EC 2.7.7.48, 2.7.7.6
   diphosphate(3-) + RNA <-> RNA + ribonucleoside triphosphate  (intracellular)
   Genes: MetaCyc_GHDK_2613_MONOMER or MetaCyc_GHDK_2614_MONOMER or MetaCyc_GHDK_2647_MONOMER

168. MNXR61660_i, EC 3.1.27.1, 3.1.27.5
   RNA + H2O <-> a 3' phosphooligonucleotide + nucleoside 3'-phosphate  (intracellular)
   Genes: MetaCyc_GHDK_2720_MONOMER

169. Nucleoside-2',3'-cyclic-phosphate 3'-nucleotidohydrolase (MNXR56468_i), EC 3.1.4.16
   H2O + a nucleoside 2',3'-cyclic phosphate <-> H(+) + nucleoside 3'-phosphate  (intracellular)
   Genes: MetaCyc_GHDK_822_MONOMER

170. MNXR17217_i, EC 2.7.7.56, 2.7.7.8
   RNA + ribonucleoside diphosphate <-> RNA + phosphate  (intracellular)
   Genes: MetaCyc_GHDK_3172_MONOMER

171. ATP:nucleoside-diphosphate phosphotransferase (MNXR8314_i), EC 2.7.4.6
   H(+) + ATP + ribonucleoside diphosphate <-> ribonucleoside triphosphate + ADP  (intracellular)
   Genes: MetaCyc_GHDK_1682_MONOMER

172. 2'-Deoxyribonucleoside triphosphate:oxydized-thioredoxin 2'-oxidoreductase (MNXR7456_i), EC 1.17.4.2
   thioredoxin + ribonucleoside triphosphate <-> thioredoxin disulfide + H2O + 2'-deoxyribonucleoside triphosphate  (intracellular)
   Genes: MetaCyc_GHDK_2164_MONOMER

173. MNXR62120_i
   H2O + 2'-deoxyribonucleoside triphosphate + an oxidized flavodoxin <-> a reduced flavodoxin + ribonucleoside triphosphate  (intracellular)
   Genes: MetaCyc_GHDK_2164_MONOMER

174. MNXR24366_i
   H2O + dGTP(3-) + an oxidized flavodoxin <-> a reduced flavodoxin + GTP  (intracellular)

175. MNXR24363_i
   H2O + dCTP(3-) + an oxidized flavodoxin <-> a reduced flavodoxin + CTP(3-)  (intracellular)

176. MNXR24364_i
   H2O + an oxidized flavodoxin + dUTP(3-) <-> UTP (3-) + a reduced flavodoxin  (intracellular)

177. MNXR24365_i
   H2O + dATP + an oxidized flavodoxin <-> ATP + a reduced flavodoxin  (intracellular)

178. MNXR14429_i, EC 3.1.3.2, 3.6.1.29, 3.6.1.5
   H(+) + 2 H(+) + UMP(2-) + 2 phosphate <-> UTP (3-) + 2 H2O  (intracellular)

179. MNXR63932_i, EC 2.7.7.41
   H(+) + a 1,2-diacylglycerol-3-phosphate + CTP(3-) <-> diphosphate(3-) + a CDP-2,3,4-saturated-diacylglycerol  (intracellular)
   Genes: MetaCyc_GHDK_1433_MONOMER

180. MNXR20784_i, EC 6.3.4.5
   H(+) + canavaninosuccinate + diphosphate(3-) + AMP <-> O-ureidohomoserine + ATP + L-aspartate(1-)  (intracellular)
   Genes: MetaCyc_GHDK_4853_MONOMER

181. MNXR23556_i, EC 2.1.3.-
   carbamoyl phosphate(2-) + L-canaline <-> O-ureidohomoserine + phosphate  (intracellular)
   Genes: MetaCyc_GHDK_4856_MONOMER

182. N-Acyl-L-aspartate amidohydrolase (MNXR54127_i), EC 3.5.1.15
   H2O + N-acyl-L-aspartic acid <-> L-aspartate(1-) + fatty acid anion  (intracellular)
   Genes: MetaCyc_GHDK_319_MONOMER or MetaCyc_GHDK_2461_MONOMER

183. Aldehyde:oxygen oxidoreductase (MNXR7225_i), EC 1.2.3.1
   H2O + aldehyde + dioxygen <-> H(+) + hydrogen peroxide + fatty acid anion  (intracellular)
   Genes: MetaCyc_GHDK_994_MONOMER or MetaCyc_GHDK_4418_MONOMER or MetaCyc_GHDK_4513_MONOMER or MetaCyc_GHDK_4515_MONOMER

184. diphosphate phosphohydrolase (MNXR4373_i), EC 3.6.1.1
   H(+) + 2 phosphate <-> diphosphate(3-) + H2O  (intracellular)
   Genes: MetaCyc_GHDK_920_MONOMER

185. MNXR63860_i, EC 2.7.7.77
   H(+) + MoO2-molybdopterin cofactor + GTP <-> diphosphate(3-) + Mo(VI)-molybdopterin guanine dinucleotide  (intracellular)
   Genes: MetaCyc_GHDK_4840_MONOMER

186. MNXR55232_i
   2-Amino-4-hydroxy-6-hydroxymethyl-7,8-dihydropteridine diphosphate + 4-(β-D-ribofuranosyl)aminobenzene-5'-phosphate <-> 2 H(+) + diphosphate(3-) + 7,8-H2pterin-6-yl-methyl-4-(β-D-ribofuranosyl)aminobenzene 5'-phosphate  (intracellular)
   Genes: MetaCyc_GHDK_2552_MONOMER

187. MNXR22341_i, EC 6.2.1.3
   diphosphate(3-) + AMP + 3-[(3aS,4S,7aS)-7a-methyl-1,5-dioxo-octahydro-1H-inden-4-yl]propanoyl-CoA <-> CoA + ATP + 9,17-dioxo-1,2,3,4,10,19-hexanorandrostan-5-oate  (intracellular)

188. MNXR63935_i, EC 2.5.1.75
   Dimethylallyl diphosphate + polynucleotide <-> diphosphate(3-) + a tRNA containing N6-dimethylallyladenosine  (intracellular)
   Genes: MetaCyc_GHDK_533_MONOMER

189. MNXR62071_i, EC 2.7.7.19
   ATP + messenger RNA <-> diphosphate(3-) + messenger RNA  (intracellular)
   Genes: MetaCyc_GHDK_3108_MONOMER

190. MNXR63945_i, EC 3.1.7.2
   H(+) + diphosphate(3-) + GTP <-> H(+) + guanosine 3'-diphosphate 5'-triphosphate + H2O  (intracellular)
   Genes: MetaCyc_GHDK_2886_MONOMER

191. MNXR62640_i, EC 2.5.1.3
   2 H(+) + 2-Methyl-4-amino-5-hydroxymethylpyrimidine diphosphate + 2-(2-carboxy-4-methylthiazol-5-yl)ethyl phosphate <-> diphosphate(3-) + CO(2) + thiamine(1+) monophosphate(2-)  (intracellular)

192. MNXR37884_i, EC 2.3.1.41
   CO(2) + a 3-oxo-myristoyl-[acp] + holo-[acyl-carrier protein] <-> a dodecanoyl-[acp] + a malonyl-[acp]  (intracellular)

193. MNXR37883_i, EC 2.3.1.41
   CO(2) + a 3-oxo-dodecanoyl-[acp] + holo-[acyl-carrier protein] <-> a decanoyl-[acp] + a malonyl-[acp]  (intracellular)

194. MNXR23951_i, EC 1.3.1.9
   H(+) + NADH(2-) + a trans-Δ2-decenoyl-[acp] <-> a decanoyl-[acp] + NAD(+)  (intracellular)

195. MNXR23872_i, EC 1.3.1.39
   H(+) + NADPH + a trans-Δ2-decenoyl-[acp] <-> NADP(+) + a decanoyl-[acp]  (intracellular)

196. MNXR22677_i
   H(+) + N-acetyl-L-2-aminoadipate 6-phosphate + NADPH <-> N-acetyl-L-2-aminoadipate semialdehyde + NADP(+) + phosphate  (intracellular)
   Genes: MetaCyc_GHDK_3956_MONOMER or MetaCyc_GHDK_4854_MONOMER

197. MNXR64079_i, EC 1.1.1.100
   H(+) + a cis,cis-delta17,29-3-oxo-C48:2-[acp] + NADPH <-> a cis,cis-delta17,29-3-hydroxyC48:2-[acp] + NADP(+)  (intracellular)
   Genes: MetaCyc_GHDK_3246_MONOMER

198. MNXR64035_i, EC 1.1.1.100
   H(+) + a cis-delta9-3-oxo-C28:1-[acp] + NADPH <-> a cis-delta9-3-hydroxyC28:1-[acp] + NADP(+)  (intracellular)
   Genes: MetaCyc_GHDK_3246_MONOMER

199. MNXR64021_i, EC 1.1.1.100
   H(+) + a cis-delta11-3-oxo-C30:1-[acp] + NADPH <-> a cis-delta11-3-hydroxyC30:1-[acp] + NADP(+)  (intracellular)
   Genes: MetaCyc_GHDK_3246_MONOMER

200. MNXR23882_i, EC 1.1.1.100
   H(+) + NADPH + a 3-oxo-palmitoyl-[acp] <-> an (R)-3-hydroxypalmitoyl-[acp] + NADP(+)  (intracellular)
   Genes: MetaCyc_GHDK_3246_MONOMER

201. MNXR20008_i, EC 4.2.1.59
   H2O + a trans hexadecenoyl-[acp] <-> an (R)-3-hydroxypalmitoyl-[acp]  (intracellular)

202. MNXR64043_i, EC 1.1.1.100
   H(+) + a cis-delta21-3-oxo-C40:1-[acp] + NADPH <-> a cis-delta21-3-hydroxyC40:1-[acp] + NADP(+)  (intracellular)
   Genes: MetaCyc_GHDK_3246_MONOMER

203. MNXR64012_i, EC 1.1.1.100
   H(+) + a cis-delta19-3-oxo-C38:1-[acp] + NADPH <-> a cis-delta19-3-hydroxyC38:1-[acp] + NADP(+)  (intracellular)
   Genes: MetaCyc_GHDK_3246_MONOMER

204. MNXR64031_i, EC 1.1.1.100
   H(+) + a cis,cis-delta13,25-3-oxo-C44:2-[acp] + NADPH <-> a cis,cis-delta13,25-3-hydroxyC44:2-[acp] + NADP(+)  (intracellular)
   Genes: MetaCyc_GHDK_3246_MONOMER

205. MNXR23892_i, EC 1.1.1.100
   H(+) + a 3-oxo-cis-vaccenoyl-[acp] + NADPH <-> a (R)-3-hydroxy-cis-vaccenoyl-[acp] + NADP(+)  (intracellular)
   Genes: MetaCyc_GHDK_3246_MONOMER

206. MNXR23893_i, EC 4.2.1.59
   a (R)-3-hydroxy-cis-vaccenoyl-[acp] <-> a cis-vaccen-2-enoyl-[acp] + H2O  (intracellular)

207. MNXR23894_i
   H(+) + a cis-vaccen-2-enoyl-[acp] + NADPH <-> a cis-vaccenoyl-[acp] + NADP(+)  (intracellular)

208. MNXR37890_i, EC 3.1.2.14
   H(+) + cis-vaccenate + holo-[acyl-carrier protein] <-> a cis-vaccenoyl-[acp] + H2O  (intracellular)

209. MNXR20965_i, EC 1.1.1.100
   H(+) + a 3-oxo-cis-Δ7-tetradecenoyl-[acp] + NADPH <-> a 3R-hydroxy cis Δ7-tetradecenoyl-[acp] + NADP(+)  (intracellular)
   Genes: MetaCyc_GHDK_3246_MONOMER

210. MNXR20966_i, EC 4.2.1.59
   a 3R-hydroxy cis Δ7-tetradecenoyl-[acp] <-> a trans-Δ3-cis-Δ7-tetradecenoyl-[acp] + H2O  (intracellular)

211. MNXR20967_i, EC 1.3.1.10
   H(+) + a trans-Δ3-cis-Δ7-tetradecenoyl-[acp] + NADPH <-> a cis-Δ7-tetradecenoyl-[acp] + NADP(+)  (intracellular)
   Genes: MetaCyc_GHDK_2408_MONOMER

212. MNXR37316_i, EC 2.3.1.41
   a 3-oxo-cis-Δ9-hexadecenoyl-[acp] + CO(2) + holo-[acyl-carrier protein] <-> a cis-Δ7-tetradecenoyl-[acp] + a malonyl-[acp]  (intracellular)

213. MNXR37882_i, EC 2.3.1.41
   CO(2) + a 3-oxo-decanoyl-[acp] + holo-[acyl-carrier protein] <-> an octanoyl-[acp] + a malonyl-[acp]  (intracellular)

214. MNXR62757_i, EC 2.3.1.181
   holo-[acyl-carrier protein] + a [glycine-cleavage complex H protein] N6-octanoyl-L-lysine <-> an octanoyl-[acp] + glycine cleavage system lipoyl carrier  (intracellular)
   Genes: MetaCyc_GHDK_2174_MONOMER

215. MNXR23950_i, EC 1.3.1.9
   H(+) + NADH(2-) + a trans oct-2-enoyl-[acp] <-> an octanoyl-[acp] + NAD(+)  (intracellular)
   Genes: MetaCyc_GHDK_2408_MONOMER

216. MNXR23869_i, EC 1.3.1.39
   H(+) + NADPH + a trans oct-2-enoyl-[acp] <-> NADP(+) + an octanoyl-[acp]  (intracellular)

217. MNXR64085_i, EC 1.1.1.100
   H(+) + a cis,cis-delta11,29-3-oxo-C48:2-[acp] + NADPH <-> a cis,cis-delta11,29-3-hydroxy C48:2-[acp] + NADP(+)  (intracellular)
   Genes: MetaCyc_GHDK_3246_MONOMER

218. MNXR64074_i, EC 1.1.1.100
   H(+) + a cis,cis-delta21,39-3-oxo-C58:2-[acp] + NADPH <-> a cis,cis-delta21,39-3-hydroxyC58:2-[acp] + NADP(+)  (intracellular)
   Genes: MetaCyc_GHDK_3246_MONOMER

219. MNXR64040_i, EC 1.1.1.100
   H(+) + a cis,cis-delta7,19-3-oxo-C38:2-[acp] + NADPH <-> a cis,cis-delta7,19-3-hydroxyC38:2-[acp] + NADP(+)  (intracellular)
   Genes: MetaCyc_GHDK_3246_MONOMER

220. MNXR21510_i, EC 1.1.1.100
   H(+) + a 3-oxo-pimelyl-[acp] methyl ester + NADPH <-> a 3R-hydroxypimelyl-[acp] methyl ester + NADP(+)  (intracellular)
   Genes: MetaCyc_GHDK_3246_MONOMER

221. MNXR64091_i, EC 1.1.1.100
   H(+) + a cis,cis-delta19,31-3-oxo-C50:2-[acp] + NADPH <-> a cis,cis-delta19,31-3-hydroxyC50:2-[acp] + NADP(+)  (intracellular)
   Genes: MetaCyc_GHDK_3246_MONOMER

222. MNXR24442_i, EC 1.1.1.100
   NADPH + a 3-oxo-behenoyl-[acp] <-> NADP(+) + a (R)-3-hydroxybehenoyl-[acp]  (intracellular)
   Genes: MetaCyc_GHDK_3246_MONOMER

223. MNXR24505_i, EC 4.2.1.-
   H2O + a trans-docos-2-enoyl-[acp] <-> a (R)-3-hydroxybehenoyl-[acp]  (intracellular)

224. MNXR64024_i, EC 1.1.1.100
   H(+) + a cis,cis-delta5,23-3-oxo-C42:2-[acp] + NADPH <-> a cis,cis-delta5,23-3-hydroxyC42:2-[acp] + NADP(+)  (intracellular)
   Genes: MetaCyc_GHDK_3246_MONOMER

225. MNXR64017_i, EC 1.1.1.100
   H(+) + a cis,cis-delta15,33-3-oxo-C52:2-[acp] + NADPH <-> a cis,cis-delta15,33-3-hydroxy C52:2-[acp] + NADP(+)  (intracellular)
   Genes: MetaCyc_GHDK_3246_MONOMER

226. MNXR23932_i, EC 1.1.1.100
   H(+) + a 3-oxo-stearoyl-[acp] + NADPH <-> a (R)-3-hydroxystearoyl-[acp] + NADP(+)  (intracellular)
   Genes: MetaCyc_GHDK_3246_MONOMER

227. MNXR23933_i, EC 4.2.1.59
   a trans-octadec-2-enoyl-[acp] + H2O <-> a (R)-3-hydroxystearoyl-[acp]  (intracellular)

228. NADPH:quinone oxidoreductase (MNXR60400_i), EC 1.6.5.10, 1.6.5.2
   H(+) + a quinone + NADPH <-> a quinol + NADP(+)  (intracellular)
   Genes: MetaCyc_GHDK_2271_MONOMER or MetaCyc_GHDK_3556_MONOMER or MetaCyc_GHDK_4820_MONOMER

229. MNXR37177_i, EC 1.1.5.4
   a quinone + (S)-malate <-> a quinol + oxaloacetate  (intracellular)
   Genes: MetaCyc_GHDK_872_MONOMER or MetaCyc_GHDK_1262_MONOMER or MetaCyc_GHDK_2418_MONOMER or MetaCyc_GHDK_3410_MONOMER or MetaCyc_GHDK_4012_MONOMER

230. MNXR52452_i, EC 1.1.5.4
   a menaquinol + oxaloacetate <-> a menaquinone + (S)-malate  (intracellular)

231. MNXR63934_i, EC 1.3.5.3
   protoporphyrinogen(2-) + 3 a menaquinone <-> 3 a menaquinol + Protoporphyrin  (intracellular)

232. MNXR52112_i, EC 1.3.5.4
   succinate(2-) + a menaquinone <-> a menaquinol + fumarate(2-)  (intracellular)
   Genes: MetaCyc_GHDK_3869_MONOMER or MetaCyc_GHDK_3935_MONOMER or MetaCyc_GHDK_4506_MONOMER or MetaCyc_GHDK_4943_MONOMER or MetaCyc_GHDK_5060_MONOMER

233. MNXR64189_i, EC 1.3.5.1
   succinate(2-) + L-glutamine residue <-> an ubiquinol + fumarate(2-)  (intracellular)
   Genes: MetaCyc_GHDK_910_MONOMER or MetaCyc_GHDK_911_MONOMER or MetaCyc_GHDK_2750_MONOMER

234. MNXR63900_i, EC 1.1.5.3
   L-glutamine residue + sn-glycerol 3-phosphate(2-) <-> an ubiquinol + glycerone phosphate  (intracellular)
   Genes: MetaCyc_GHDK_2428_MONOMER

235. MNXR61961_i, EC 1.1.5.2
   beta-D-glucose + L-glutamine residue <-> an ubiquinol + D-glucono-1,5-lactone  (intracellular)
   Genes: MetaCyc_GHDK_3381_MONOMER or MetaCyc_GHDK_4896_MONOMER

236. MNXR63984_i
   H(+) + an ubiquinol + (S)-1-pyrroline-5-carboxylate <-> L-proline + L-glutamine residue  (intracellular)
   Genes: MetaCyc_GHDK_2662_MONOMER

237. MNXR63948_i, EC 1.3.5.2, 1.3.99.11
   (S)-dihydroorotate + L-glutamine residue <-> an ubiquinol + orotate  (intracellular)
   Genes: MetaCyc_GHDK_2036_MONOMER

238. MNXR62271_i, EC 1.1.5.5
   ethanol + L-glutamine residue <-> an ubiquinol + acetaldehyde  (intracellular)
   Genes: MetaCyc_GHDK_303_MONOMER or MetaCyc_GHDK_1225_MONOMER or MetaCyc_GHDK_1232_MONOMER or MetaCyc_GHDK_1618_MONOMER or MetaCyc_GHDK_1911_MONOMER or MetaCyc_GHDK_3908_MONOMER or MetaCyc_GHDK_4147_MONOMER

239. MNXR61449_i, EC 1.10.2.2
   2 a reduced c-type cytochrome + L-glutamine residue <-> an ubiquinol + 2 ferricytochrome c  (intracellular)

240. MNXR63906_i, EC 1.10.3.-
   4 H(+) + 2 H2O + 2 L-glutamine residue <-> 4 H(+) + 2 an ubiquinol + dioxygen  (intracellular)
   Genes: MetaCyc_GHDK_3973_MONOMER or MetaCyc_GHDK_3974_MONOMER

241. MNXR62587_i, EC 1.10.3.10, 1.10.3.11
   5 H(+) + 2 H2O + 2 L-glutamine residue <-> 5 H(+) + 2 an ubiquinol + dioxygen  (intracellular)
   Genes: MetaCyc_GHDK_3973_MONOMER or MetaCyc_GHDK_3974_MONOMER

242. MNXR63912_i, EC 1.6.5.3, 1.6.5.9
   H(+) + NADH(2-) + L-glutamine residue <-> an ubiquinol + NAD(+)  (intracellular)
   Genes: MetaCyc_GHDK_2906_MONOMER

243. MNXR62045_i, EC 1.6.5.3
   5 H(+) + NADH(2-) + L-glutamine residue <-> 4 H(+) + an ubiquinol + NAD(+)  (intracellular)
   Genes: MetaCyc_GHDK_2010_MONOMER or MetaCyc_GHDK_2011_MONOMER or MetaCyc_GHDK_2012_MONOMER or MetaCyc_GHDK_2013_MONOMER or MetaCyc_GHDK_2837_MONOMER or MetaCyc_GHDK_2906_MONOMER

244. MNXR61936_i, EC 1.3.1.76
   2 H(+) + NADH(2-) + sirohydrochlorin <-> H(+) + precorrin-2(7-) + NAD(+)  (intracellular)
   Genes: MetaCyc_GHDK_1057_MONOMER

245. MNXR6043_i, EC 2.1.1.107
   S-adenosyl-L-homocysteine + precorrin-2(7-) <-> S-adenosyl-L-methionine + precorrin-1(8-)  (intracellular)
   Genes: MetaCyc_GHDK_1852_MONOMER

246. MNXR57541_i, EC 2.1.1.221
   H(+) + S-adenosyl-L-homocysteine + N1-methylguanine9 in tRNA <-> guanine9 in tRNA + S-adenosyl-L-methionine  (intracellular)
   Genes: MetaCyc_GHDK_1382_MONOMER

247. MNXR57540_i, EC 2.1.1.228
   H(+) + S-adenosyl-L-homocysteine + N1-methylguanine37 in tRNA <-> guanine37 in tRNA + S-adenosyl-L-methionine  (intracellular)
   Genes: MetaCyc_GHDK_1382_MONOMER

248. MNXR49698_i, EC 2.1.1.-
   S-adenosyl-L-homocysteine + a methylated methyl acceptor <-> S-adenosyl-L-methionine + a demethylated methyl acceptor  (intracellular)

249. MNXR23690_i, EC 2.1.1.163
   H(+) + menaquinone-7 + S-adenosyl-L-homocysteine <-> demethylmenaquinone-7 + S-adenosyl-L-methionine  (intracellular)
   Genes: MetaCyc_GHDK_1833_MONOMER

250. MNXR23710_i, EC 2.1.1.163
   H(+) + S-adenosyl-L-homocysteine + menaquinol-6 <-> S-adenosyl-L-methionine + demethylmenaquinol-6  (intracellular)
   Genes: MetaCyc_GHDK_1833_MONOMER

251. MNXR49860_i, EC 2.8.1.-
   H(+) + S-adenosyl-L-homocysteine + 5'-deoxyadenosine + L-methionine zwitterion + an unsulfurated sulfur acceptor + 2-methylthio-N-6-isopentyl adenosine-37 tRNA <-> 2 S-adenosyl-L-methionine + N-6-isopentyl adenosine-37 tRNA + S-sulfanyl-[acceptor]  (intracellular)
   Genes: MetaCyc_GHDK_3088_MONOMER

252. MNXR19339_i, EC 2.1.1.100
   S-adenosyl-L-homocysteine + a protein c-terminal s-farnesyl-l-cysteine methyl ester <-> S-adenosyl-L-methionine + a protein c-terminal S-farnesyl-L-cysteine  (intracellular)
   Genes: MetaCyc_GHDK_1738_MONOMER

253. MNXR20704_i, EC 1.2.1.3
   H2O + octanal + NAD(+) <-> 2 H(+) + NADH(2-) + octanoate  (intracellular)
   Genes: MetaCyc_GHDK_484_MONOMER or MetaCyc_GHDK_1165_MONOMER or MetaCyc_GHDK_3969_MONOMER or MetaCyc_GHDK_4464_MONOMER or MetaCyc_GHDK_4898_MONOMER or MetaCyc_GHDK_4902_MONOMER

254. MNXR22349_i
   NADH(2-) + H2O <-> (6R)-6beta-hydroxy-1,4,5,6-tetrahydronicotinamide adenine dinucleotide  (intracellular)

255. MNXR22348_i
   NADH(2-) + H2O <-> (6S)-6beta-hydroxy-1,4,5,6-tetrahydronicotinamide adenine dinucleotide  (intracellular)

256. MNXR22552_i, EC 1.1.1.-
   NADH(2-) + CO(2) + D-ribulose 5-phosphate(2-) <-> 6-phosphonatooxy-D-gluconate + NAD(+)  (intracellular)

257. 4-(phosphonooxy)threonine:NAD oxidoreductase (MNXR16307_i), EC 1.1.1.262
   NADH(2-) + 3-ammonio-2-oxopropyl phosphate(1-) + CO(2) <-> 4-(phosphonooxy)-L-threonine + NAD(+)  (intracellular)
   Genes: MetaCyc_GHDK_1014_MONOMER

258. MNXR37719_i, EC 1.5.1.-
   5,6,7,8-tetrahydrobiopterin + NAD(+) <-> H(+) + NADH(2-) + 7,8-dihydrobiopterin  (intracellular)

259. MNXR37718_i, EC 4.2.1.96
   4a-hydroxytetrahydrobiopterin <-> H2O + 7,8-dihydrobiopterin  (intracellular)
   Genes: MetaCyc_GHDK_1117_MONOMER